model_uvarum (saranicolesousa/S4WC): Glycerolipid metabolism
Organism: an organism or community that the file does not name
7 reactions and 11 genes.
The model file names no subsystems; reactions are grouped by the subsystem or pathway that their identifiers have in BiGG, VMH, KEGG or MetaCyc, so a group may be only a fragment of its pathway.

reaction | equation | compartment | EC | gene rule | PMID
Alcohol dehydrogenase  glycerol  NADP | D-Glyceraldehyde + H+ + NADPH → Glycerol + NADP+ | cytosol | 1.1.1.372, 1.1.1.72, 1.1.1.21, 1.1.1.2 | GRE3 or YPR1 | -
Glycerol dehydrogenase  NADP dependent | Glycerol + NADP+ → Dihydroxyacetone + H+ + NADPH | cytosol | 1.1.1.156 | YPR1 | -
Dihydroxyacetone kinase | ATP + Dihydroxyacetone → ADP + Dihydroxyacetone phosphate + H+ | cytosol | 2.7.1.29 | DAK1 | -
1-acylglycerol acylhydrolase | H2O + 1-Acylglycerol → 0.02 Decanoate (n-C10:0) + 0.06 Dodecanoate (n-C12:0) + Glycerol + H+ + 0.27 Hexadecanoate (n-C16:0) + 0.17 Hexadecenoate (n-C16:1) + 0.05 Octadecanoate (n-C18:0) + 0.24 Octadecenoate (n-C18:1) + 0.09 Octadecadienoate + 0.1 Tetradecanoate (n-C14:0) | cytosol | - | GMM40195.1 | -
Phosphatidylcholine diacylglycerol acyltransferase | 1,2-Diacylglycerol + Phosphatidylcholine → 1-Acyl-sn-glycerol-3-phosphocholine + Triglyceride | cytosol | - | LRO1 | -
Triacylglycerol lipase | H2O + 0.01 Triglyceride → 0.01 1,2-Diacylglycerol + 0.02 Decanoate (n-C10:0) + 0.06 Dodecanoate (n-C12:0) + H+ + 0.27 Hexadecanoate (n-C16:0) + 0.17 Hexadecenoate (n-C16:1) + 0.05 Octadecanoate (n-C18:0) + 0.24 Octadecenoate (n-C18:1) + 0.09 Octadecadienoate + 0.1 Tetradecanoate (n-C14:0) | cytosol | - | TGL2 or TGL3 or GMM41173.1 or GMM43293.1 | -
Triglycerol synthesis | 0.01 1,2-Diacylglycerol + 0.02 Decanoyl-CoA (n-C10:0CoA) + 0.06 Dodecanoyl-CoA (n-C12:0CoA) + 0.17 Hexadecenoyl-CoA (n-C16:1) + 0.09 Octadecynoyl-CoA + 0.24 Octadecenoyl-CoA (n-C18:1CoA) + 0.27 Palmitoyl-CoA (n-C16:0) + 0.05 Stearoyl-CoA (n-C18:0) + 0.1 Tetradecanoyl-CoA (n-C14:0CoA) → CoA + 0.01 Triglyceride | cytosol | - | DGA1 or ARE1 | -